D-Alanine metabolism in Thermomicrobium roseum (strain ATCC 27502 / DSM 5159 / P-2)
Subsystem of Path2Models BMID000000140558, a genome-scale metabolic model of Thermomicrobium roseum (strain ATCC 27502 / DSM 5159 / P-2). It holds 2 reactions and 4 genes.
The model assigns no subsystems; reactions are grouped by the KEGG pathway of their KEGG reaction, so a group may be only a fragment of its pathway. Arrows are two-way because the pipeline did not curate directions.

1. D-alanine:D-alanine ligase (ADP-forming), EC 6.3.2.4
   H(+) + D-alanyl-D-alanine + ADP + phosphate ⇌ 2 D-alanine zwitterion + ATP  (intracellular)
   Genes: trd_0065 or MetaCyc_GI0S_63_MONOMER

2. alanine racemase, EC 5.1.1.1
   D-alanine zwitterion ⇌ L-alanine zwitterion  (intracellular)
   Genes: trd_A0156 or MetaCyc_GI0S_2124_MONOMER